A KEGG organism pathway
Organism: Synechocystis sp. PCC 6803 PCC-P (Prokaryotes > Bacteria > Cyanobacteriota > Synechocystis)
The steps and any description are KEGG's general ones. This genome's genes are matched to them by orthology.

[Reactions]
  D-Glucose 1-phosphate => dTDP-glucose. dTTP + D-Glucose 1-phosphate <=> Diphosphate + dTDP-glucose (R02328, EC 2.7.7.24). Catalysed by glucose-1-phosphate thymidylyltransferase: rfbA (SYNPCCP_2251).
  dTDP-glucose => dTDP-4-oxo-6-deoxy-D-glucose. dTDP-glucose <=> dTDP-4-oxo-6-deoxy-D-glucose + H2O (R06513, EC 4.2.1.46). Catalysed by dTDP-glucose 4,6-dehydratase: rfbB (SYNPCCP_2554).

This pathway is Acarbose and validamycin biosynthesis - Synechocystis sp. PCC 6803 PCC-P.
KEGG pathway syq00525
Class: Metabolism > Biosynthesis of other secondary metabolites
